One subsystem of EMBL GEMs Streptomyces paucisporeus CGMCC 4 2025, a genome-scale metabolic model of Streptomyces paucisporeus CGMCC 4 2025: 3 reactions and 3 genes.
The model file names no subsystems; reactions are grouped by the subsystem or pathway that their identifiers have in BiGG, VMH, KEGG or MetaCyc, so a group may be only a fragment of its pathway.

reaction | equation | compartment | EC | gene rule | PMID
Choline dehydrogenase | Choline + NAD+ => Betaine aldehyde + H+ + NADH | cytosol | 1.1.1.1 | WP_073498400.1 or WP_073502459.1 | -
D amino acid oxidase | D-Alanine + H2O + O2 => Hydrogen peroxide + Ammonium + Pyruvate | cytosol | 1.4.3.3 | WP_073494897.1 | -
NH4OH dissociation | H+ + Ammonium hydroxide <=> H2O + Ammonium | cytosol | - | - | -

Subsystem: Other Amino Acid Metabolism